Lactobacillus backii strain TMW 1.1991 (Tjmoutinho/Lactobacillus): Steroid biosynthesis
Organism: Loigolactobacillus backii
4 reactions and 1 gene.
The model file names no subsystems; reactions are grouped by the subsystem or pathway that their identifiers have in BiGG, VMH, KEGG or MetaCyc, so a group may be only a fragment of its pathway.

1. rxn07312 (rxn07312_c), EC 2.1.1.41
   S-Adenosyl-L-methionine + Cycloartenol <-> S-Adenosyl-homocysteine + H+ + 24-Methylenecycloartanol  (cytosol)
   Genes: 375175_._21_._peg_._800

2. S-Adenosyl-L-methionine:zymosterol C-methyltransferase (rxn03063_c), EC 2.1.1.41
   S-Adenosyl-L-methionine + Zymosterol <-> S-Adenosyl-homocysteine + H+ + Fecosterol  (cytosol)
   Genes: 375175_._21_._peg_._800

3. (S)-2,3-Epoxysqualene mutase (cyclizing, lanosterol-forming) (rxn02290_c), EC 5.4.99.7
   Lanosterol -> Squalene 2,3-oxide  (cytosol)

4. squalene,NADPH:oxygen oxidoreductase (2,3-epoxidizing) (rxn02063_c), EC 1.14.13.132, 1.14.99.7
   H2O + NADP + Squalene 2,3-oxide -> NADPH + O2 + H+ + Supraene  (cytosol)